Nitrogen metabolism in Mus musculus
Subsystem of Path2Models BMID000000141688, a genome-scale metabolic model of Mus musculus. It holds 9 reactions and 31 genes.
The model assigns no subsystems; reactions are grouped by the KEGG pathway of their KEGG reaction, so a group may be only a fragment of its pathway. Arrows are two-way because the pipeline did not curate directions.

reaction | equation | compartment | EC | gene rule | PMID
L-Glutamate:ammonia ligase (ADP-forming) | H(+) + L-glutamine zwitterion + ADP + phosphate <=> NH4(+) + ATP + L-glutamate | intracellular | 6.3.1.2 | Glul or Gls or Gls2 or MetaCyc_MGI_2672844_MONOMER or MetaCyc_MGI_95740_MONOMER or MetaCyc_MGI_95739_MONOMER | -
L-glutamate:NAD+ oxidoreductase (deaminating) | H2O + NAD(+) + L-glutamate <=> H(+) + NADH(2-) + NH4(+) + 2-oxoglutarate | intracellular | 1.4.1.2, 1.4.1.3, 1.4.1.4 | Glud1 | -
L-Glutamate:NADP+ oxidoreductase (deaminating) | H2O + NADP(+) + L-glutamate <=> H(+) + NH4(+) + 2-oxoglutarate + NADPH | intracellular | 1.4.1.13, 1.4.1.2, 1.4.1.3, 1.4.1.4 | Glud1 or MetaCyc_MGI_95754_MONOMER or MetaCyc_MGI_95753_MONOMER | -
L-glutamate:NAD+ oxidoreductase (transaminating) | H(+) + NADH(2-) + 2-oxoglutarate + L-glutamine zwitterion <=> NAD(+) + 2 L-glutamate | intracellular | 1.4.1.14 | Glud1 | -
L-Glutamate:NADP+ oxidoreductase (transaminating) | H(+) + 2-oxoglutarate + L-glutamine zwitterion + NADPH <=> NADP(+) + 2 L-glutamate | intracellular | 1.4.1.13 | Glud1 | -
Carbon-dioxide:ammonia ligase (ADP-forming,carbamate-phosphorylating) | 3 H(+) + carbamoyl phosphate(2-) + 2 ADP + phosphate <=> CO(2) + NH4(+) + H2O + 2 ATP | intracellular | 6.3.4.16 | Cps1 or MetaCyc_MGI_891996_MONOMER | -
carbonate hydro-lyase (carbon-dioxide-forming) | H(+) + bicarbonate <=> CO(2) + H2O | intracellular | 1.6.5.4, 4.2.1.1 | MetaCyc_MGI_109541_MONOMER or MetaCyc_MGI_1344341_MONOMER or MetaCyc_MGI_1931322_MONOMER or MetaCyc_MGI_1926249_MONOMER or MetaCyc_MGI_1931324_MONOMER or MetaCyc_MGI_1096574_MONOMER or MetaCyc_MGI_1919855_MONOMER or MetaCyc_MGI_1923709_MONOMER or MetaCyc_MGI_103100_MONOMER or MetaCyc_MGI_101946_MONOMER or MetaCyc_MGI_1336193_MONOMER or MetaCyc_MGI_97816_MONOMER or MetaCyc_MGI_2447188_MONOMER or MetaCyc_MGI_88253_MONOMER or MetaCyc_MGI_1333786_MONOMER or MetaCyc_MGI_88270_MONOMER or MetaCyc_MGI_88269_MONOMER or MetaCyc_MGI_88268_MONOMER | -
Nitrile aminohydrolase | 2 H2O + a nitrile <=> NH4(+) + fatty acid anion | intracellular | 3.5.5.1, 3.5.5.2, 3.5.5.5, 3.5.5.7 | MetaCyc_MGI_1350916_MONOMER | -
Formamide amidohydrolase | formamide + H2O <=> NH4(+) + formate | intracellular | 3.5.1.49 | MetaCyc_MGI_2448704_MONOMER | -